AGORA2 Escherichia coli KTE72: Glycolysis/gluconeogenesis
Organism: Escherichia coli KTE72
38 reactions and 73 genes.

- H2O + Salicin 6-phosphate -> 2-(Hydroxymethyl)phenol + D-Glucose 6-phosphate in the cytosol. 6-phospho-beta-glucosidase (EC 3.2.1.86), encoded by WP_000110352.1 or WP_000643244.1 or A1UG_RS13460 or WP_000012593.1 or WP_001350137.1 or A1UG_RS01340 or WP_000078750.1 or A1UG_RS05575.
- D-Glucose 6-phosphate <-> beta-D-glucose 6-phosphate in the cytosol. alpha-D-Glucose 6-phosphate ketol-isomerase (EC 5.3.1.9), encoded by A1UG_RS22625 or WP_000789981.1.
- beta-D-glucose 6-phosphate <-> D-Fructose 6-phosphate in the cytosol. beta-D-Glucose 6-phosphate ketol-isomerase (EC 5.3.1.9), encoded by WP_000789981.1 or A1UG_RS22625.
- ATP + D-Fructose 6-phosphate -> ADP + D-Fructose 1,6-bisphosphate + H+ in the cytosol. Phosphofructokinase (EC 2.7.1.11), encoded by 1182679.3.1871_23.peg or 1182679.3.4450_22.peg.
- D-Fructose 1,6-bisphosphate <-> Dihydroxyacetone phosphate + Glyceraldehyde 3-phosphate in the cytosol. Fructose-Bisphosphate Aldolase (EC 4.1.2.13), encoded by 1182679.3.2339_4.peg or 1182679.3.3375_5.peg or 1182679.3.3994_5.peg.
- Dihydroxyacetone phosphate <-> Glyceraldehyde 3-phosphate in the cytosol. Triose-Phosphate Isomerase (EC 5.3.1.1), encoded by 1182679.3.4453_45.peg.
- Glyceraldehyde 3-phosphate + NAD+ + phosphate <-> 3-Phospho-D-glyceroyl phosphate + H+ + NADH in the cytosol. Glyceraldehyde-3-Phosphate Dehydrogenase (EC 1.2.1.12, 1.2.1.59), encoded by 1182679.3.1559_11.peg.
- 3-Phospho-D-glyceroyl phosphate + H2O -> 3-Phospho-D-glycerate + H+ + phosphate in the cytosol. Acylphosphatase (EC 3.6.1.7), encoded by A1UG_RS16520.
- 3-Phospho-D-glycerate + ATP <-> 3-Phospho-D-glyceroyl phosphate + ADP in the cytosol. Phosphoglycerate Kinase (EC 2.7.2.3), encoded by 1182679.3.3376_30.peg.
- 3-Phospho-D-glyceroyl phosphate <-> 2,3-bisphosphonato-D-glycerate(5-) + H+ in the cytosol. Diphosphoglyceromutase (EC 5.4.2.4), encoded by A1UG_RS10600.
- D-Glycerate 2-phosphate <-> 3-Phospho-D-glycerate in the cytosol. Phosphoglycerate Mutase (EC 5.4.2.1, 5.4.2.11, 5.4.2.12), encoded by 1182679.3.46_33.peg or 1182679.3.798_33.peg.
- D-Fructose 1,6-bisphosphate + H2O -> D-Fructose 6-phosphate + phosphate in the cytosol. Fructose-Bisphosphatase (EC 3.1.3.11), encoded by 1182679.3.3385_10.peg or 1182679.3.4459_10.peg or 1182679.3.4853_8.peg.
- D-Glucose 6-phosphate <-> D-Fructose 6-phosphate in the cytosol. Glucose-6-Phosphate Isomerase (EC 5.3.1.9), encoded by 1182679.3.4569_27.peg.
- beta D-Glucose 1-phosphate <-> beta-D-glucose 6-phosphate in the cytosol. phosphoglucomutase (EC 5.4.2.2), encoded by (WP_000775770.1 or A1UG_RS14185) or (A1UG_RS14185 or WP_000775770.1).
- D-Glucose 1-phosphate <-> D-Glucose 6-phosphate in the cytosol. Phosphoglucomutase (EC 5.4.2.2, 5.4.2.5, 5.4.2.8), encoded by (WP_001295873.1 or A1UG_RS17790) or (WP_000775770.1 or A1UG_RS14185).
- H2O + Salicin 6-phosphate -> 2-(Hydroxymethyl)phenol + beta-D-glucose 6-phosphate in the cytosol. Salicin 6 phosphate glucohydrolase (EC 3.2.1.86), encoded by A1UG_RS06530 or (WP_000012593.1 or WP_000643244.1 or A1UG_RS13460 or WP_000110352.1 or A1UG_RS01340 or WP_000078750.1 or WP_001350137.1 or A1UG_RS05575) or (WP_000012593.1 or A1UG_RS13460 or WP_000643244.1 or WP_000110352.1 or A1UG_RS05575 or WP_000078750.1 or A1UG_RS01340 or WP_001350137.1).
- Arbutin 6-phosphate + H2O -> D-Glucose 6-phosphate + Hydroquinone in the cytosol. Arbutin 6-phosphate glucohydrolase (EC 3.2.1.86), encoded by A1UG_RS05575 or WP_000078750.1 or A1UG_RS01340 or WP_001350137.1 or WP_000110352.1 or WP_000012593.1 or WP_000643244.1 or A1UG_RS13460.
- Arbutin 6-phosphate + H2O -> beta-D-glucose 6-phosphate + Hydroquinone in the cytosol. Arbutin 6-phosphate glucohydrolase (EC 3.2.1.86), encoded by A1UG_RS06530 or (WP_000110352.1 or WP_000012593.1 or A1UG_RS13460 or WP_000643244.1 or A1UG_RS05575 or WP_000078750.1 or A1UG_RS01340 or WP_001350137.1) or (WP_000110352.1 or WP_000012593.1 or WP_000643244.1 or A1UG_RS13460 or A1UG_RS05575 or A1UG_RS01340 or WP_000078750.1 or WP_001350137.1).
- alpha-D-Hexose 1-phosphate <-> alpha-D-Hexose 6-phosphate in the cytosol. alpha-D-Hexose 1-phosphate 1,6-phosphomutase, encoded by A1UG_RS14185 or WP_000775770.1.
- Ethanol + NAD+ <-> Acetaldehyde + H+ + NADH in the cytosol. alcohol dehydrogenase (ethanol) (EC 1.1.1.1, 1.1.1.71), encoded by (A1UG_RS17850 or WP_001058819.1 or A1UG_RS01995 or A1UG_RS21065 or A1UG_RS13690 or A1UG_RS00490 or A1UG_RS14560 or WP_001519241.1 or WP_000234751.1 or WP_000737378.1 or A1UG_RS19280) or (A1UG_RS19280 or WP_000737378.1 or WP_001519241.1 or WP_000234751.1 or A1UG_RS00490 or A1UG_RS13690 or A1UG_RS14560 or A1UG_RS21065 or A1UG_RS01995 or A1UG_RS17850 or WP_001058819.1).
- Acetaldehyde + H2O + NAD+ -> Acetate + 2 H+ + NADH in the cytosol. Aldehyde Dehydrogenase (Acetaldehyde, NAD) (EC 1.2.1.3, 1.2.1.5), encoded by WP_001561200.1 or WP_000115980.1 or WP_001075697.1 or WP_000153502.1.
- Acetate + ATP + CoA -> Acetyl-CoA + AMP + Diphosphate in the cytosol. Acetyl Coenzyme A Synthetase (EC 6.2.1.1), encoded by WP_000078222.1 or A1UG_RS22085.
- S-Acetyldihydrolipoamide + CoA <-> Acetyl-CoA + dihydrolipoamide in the cytosol. pyruvate dehydrogenase (dihydrolipoamide) reversible (EC 2.3.1.12), encoded by A1UG_RS23350.
- dihydrolipoamide + NAD+ -> H+ + lipoamide + NADH in the cytosol. pyruvate dehydrogenase (dihydrolipoamide dehydrogenase) (EC 1.8.1.4), encoded by A1UG_RS23345 or A1UG_RS22200 or A1UG_RS23345 or A1UG_RS19400.
- D-Glyceraldehyde + H2O + NAD+ -> D-glycerate + 2 H+ + NADH in the cytosol. aldehyde dehydrogenase D glyceraldehyde NAD, encoded by WP_001075697.1 or WP_000115980.1 or WP_000153502.1 or WP_001561200.1.
- 6-Phospho-beta-D-glucosyl-(1,4)-D-glucose + H2O -> D-Glucose 6-phosphate + D-glucose in the cytosol. 6-phospho-beta-glucosidase (EC 3.2.1.86), encoded by (A1UG_RS05575 or WP_001350137.1 or WP_000078750.1 or A1UG_RS01340 or WP_000110352.1 or A1UG_RS13460 or WP_000643244.1 or WP_000012593.1) or (WP_000643244.1 or A1UG_RS13460 or WP_000012593.1 or WP_000110352.1 or WP_001350137.1 or A1UG_RS01340 or WP_000078750.1 or A1UG_RS05575).
- beta D-glucose <-> D-glucose in the cytosol. aldose 1-epimerase (glucose), reversible (EC 5.1.3.3), encoded by (A1UG_RS17550 or A1UG_RS00475) or A1UG_RS17535.
- ATP + D-glucose -> ADP + D-Glucose 6-phosphate + H+ in the cytosol. Hexokinase (D-Glucose:ATP) (EC 2.7.1.1, 2.7.1.2), encoded by A1UG_RS08820 or WP_000170341.1.
- D-Glycerate 2-phosphate <-> H2O + Phosphoenolpyruvate in the cytosol. Enolase (EC 4.2.1.11), encoded by 1182679.3.3217_3.peg.
- ADP + H+ + Phosphoenolpyruvate -> ATP + Pyruvate in the cytosol. Pyruvate Kinase (EC 2.7.1.40), encoded by 1182679.3.1824_36.peg or 1182679.3.2006_36.peg.
- L-lactate + NAD+ <-> H+ + NADH + Pyruvate in the cytosol. L-Lactate Dehydrogenase (EC 1.1.1.27), encoded by A1UG_RS01920 or A1UG_RS01920.
- ATP + H2O + Pyruvate -> AMP + 2 H+ + Phosphoenolpyruvate + phosphate in the cytosol. phosphoenolpyruvate synthase (EC 2.7.9.2), encoded by WP_000069381.1 or A1UG_RS12670.
- ATP + D-Fructose 1-phosphate -> ADP + D-Fructose 1,6-bisphosphate + H+ in the cytosol. fructose-1-phosphate kinase (EC 2.7.1.56), encoded by (unknown gene and (WP_000091263.1 or A1UG_RS10045)) or (WP_000053414.1 or A1UG_RS17545).
- D-Glucose 1-phosphate + H2O -> D-glucose + phosphate in the cytosol. Glucose-1-phosphatase, irreversible, encoded by A1UG_RS16395.
- ATP + D-Glucose 1-phosphate + H+ -> ADP alpha-D-glucoside(2-) + Diphosphate in the cytosol. glucose-1-phosphate adenylyltransferase (EC 2.7.7.27), encoded by (WP_000253971.1 or A1UG_RS02795) and unknown gene.
- ATP + beta D-glucose -> ADP + beta-D-glucose 6-phosphate + H+ in the cytosol. ATPD-glucose 6-phosphotransferase (EC 2.7.1.1), encoded by WP_000170341.1 or A1UG_RS08820.
- 3-Phospho-D-erythronate <-> H2O + Phosphoenol-4-deoxy-3-tetrulosonate in the cytosol. 3-Phospho-D-erythronate hydro-lyase, encoded by WP_001255607.1 or A1UG_RS09575.
- ATP + D-Tagatose 6-phosphate -> ADP + H+ + D-Tagatose 1,6-biphosphate in the cytosol. Phosphofructokinase (EC 2.7.1.11), encoded by (unknown gene and (A1UG_RS10045 or WP_000091263.1)) or A1UG_RS00310 or (A1UG_RS17545 or WP_000053414.1).